Organism: Dysgonomonas gadei ATCC BAA-286
Category: Metabolite Pathway / Metabolic
Propagated by homology from SMP0653507

Description
The metabolism of 1-Acyl-sn-glycero-3-phosphoethanolamine compounds represents a tightly coordinated sequence of biosynthetic and degradative processes that connect lipid metabolism with central carbon pathways such as glycolysis. The pathway typically begins with the formation of glycerol 3-phosphate, generated through the NADPH-dependent reduction of dihydroxyacetone phosphate (DHAP) by glycerol-3-phosphate dehydrogenase, linking the lipid pathway to glycolytic intermediates. This glycerol 3-phosphate then serves as a foundational scaffold for phospholipid biosynthesis. In the first acylation step, glycerol-3-phosphate acyltransferase transfers an acyl group from a corresponding acyl-CoA (such as lauroyl-, myristoyl-, or palmitoyl-CoA) to the sn-1 position, producing a lysophosphatidic acid (LysoPA) species. A second acyl chain, typically unsaturated, is added at the sn-2 position by 1-acylglycerol-3-phosphate O-acyltransferase, forming a fully acylated phosphatidic acid (PA). This PA is then activated by CDP-diglyceride synthetase using cytidine triphosphate (CTP) to yield CDP-diacylglycerol (CDP-DG), a key intermediate in the biosynthesis of phospholipids. Through the action of phosphatidylserine synthase, L-serine is incorporated to form phosphatidylserine (PS), which is subsequently decarboxylated by phosphatidylserine decarboxylase to produce phosphatidylethanolamine (PE). This PE can then undergo N-acylation of its ethanolamine headgroup, catalyzed by phospholipase A1, which transfers an additional acyl group (often saturated) from an acyl-CoA to form 1-Acyl-sn-glycero-3-phosphoethanolamine (N-acyl-PE). At this point, the N-acyl-PE molecule may function as a membrane-associated signaling or structural lipid. However, it can also be routed back into central metabolism. Glycerophosphoryl diester phosphodiesterase hydrolyzes the compound to yield 1-acyl-sn-glycerol 3-phosphate, ethanolamine, and a proton. The liberated ethanolamine is further catabolized by ethanolamine ammonia-lyase, which converts it into acetaldehyde and ammonia. Acetaldehyde is then oxidized by acetaldehyde dehydrogenase in the presence of NAD⁺ and Coenzyme A to form acetyl-CoA, a core metabolic intermediate that feeds directly into the TCA cycle or glycolysis via the acetyl-CoA.

Pathway: 1-Acyl-sn-glycero-3-phosphoglycerol (N-C18:0) metabolism (SMP0679518)